Alanine and aspartate metabolism in Enterococcus faecalis ERV25
Subsystem of AGORA2 Enterococcus faecalis ERV25, a genome-scale metabolic model of Enterococcus faecalis ERV25, version 2.01. It holds 8 reactions and 9 genes.

1. Argininosuccinate Lyase (ARGSL), EC 4.3.2.1
   N(omega)-(L-Arginino)succinate <=> L-arginine + Fumarate  (cytosol)
   Genes: 1134788.3.876_25.peg

2. N-Acetyl-L-Aspartate Amidohydrolase (NACASPAH), EC 3.5.1.15
   N-acetyl-L-aspartate(2-) + H2O => Acetate + L-aspartate  (cytosol)
   Genes: HMPREF1331_RS17870

3. L-aspartate 4-carboxy-lyase (L-alanine-forming) (ASP4DC), EC 4.1.1.12
   L-aspartate + H+ <=> L-alanine + CO2  (cytosol)
   Genes: 1134788.3.2780.peg

4. Alanine glyoxylate aminotransferase (irreversible) (AGTi), EC 2.6.1.44
   L-alanine + glyoxylate => Glycine + Pyruvate  (cytosol)
   Genes: HMPREF1331_RS16800 and HMPREF1331_RS16800

5. Alanine Racemase (ALAR), EC 5.1.1.1
   L-alanine <=> D-alanine  (cytosol)
   Genes: 1134788.3.374.peg

6. D-alanine--D-alanine ligase (EC 6.3.2.4) (ALAALA)
   2 D-alanine + ATP => ADP + D-Alanyl-D-alanine + H+ + phosphate  (cytosol)

7. Aspartate Transaminase (ASPTA), EC 2.6.1.1
   2-Oxoglutarate + L-aspartate <=> L-glutamate + Oxaloacetate  (cytosol)
   Genes: 1134788.3.160.peg or 1134788.3.59.peg or 1134788.3.886.peg

8. L-Asparagine Amidohydrolase / Cyanoamino Acid Metabolism / Nitrogen Metabolism Ec:3.5.1.1 Ec:3.5.1.38 (r0127)
   L-asparagine + H2O => L-aspartate + Ammonium  (cytosol)
   Genes: 1134788.3.1361_15.peg